# Cardiolipin Biosynthesis CL(11:0/14:0/i-15:0/18:0) (PW185886)

Organism: Homo sapiens
Category: Metabolic

## Description
Cardiolipin (CL) is an important component of the inner mitochondrial membrane where it constitutes about 20% of the total lipid composition. It is essential for the optimal function of numerous enzymes that are involved in mitochondrial energy metabolism (Wikipedia). Cardiolipin biosynthesis occurs mainly in the mitochondria, but there also exists an alternative synthesis route for CDP-diacylglycerol that takes place in the endoplasmic reticulum. This second route may supplement this pathway. All membrane-localized enzymes are coloured dark green in the image. First, dihydroxyacetone phosphate (or glycerone phosphate) from glycolysis is used by the cytosolic enzyme glycerol-3-phosphate dehydrogenase [NAD(+)] to synthesize sn-glycerol 3-phosphate. Second, the mitochondrial outer membrane enzyme glycerol-3-phosphate acyltransferase esterifies an acyl-group to the sn-1 position of sn-glycerol 3-phosphate to form 1-acyl-sn-glycerol 3-phosphate (lysophosphatidic acid or LPA). Third, the enzyme 1-acyl-sn-glycerol-3-phosphate acyltransferase converts LPA into phosphatidic acid (PA or 1,2-diacyl-sn-glycerol 3-phosphate) by esterifying an acyl-group to the sn-2 position of the glycerol backbone. PA is then transferred to the inner mitochondrial membrane to continue cardiolipin synthesis. Fourth, magnesium-dependent phosphatidate cytidylyltransferase catalyzes the conversion of PA into CDP-diacylglycerol. Fifth, CDP-diacylglycerol--glycerol-3-phosphate 3-phosphatidyltransferase synthesizes phosphatidylglycerophosphate (PGP). Sixth, phosphatidylglycerophosphatase and protein-tyrosine phosphatase dephosphorylates PGP to form phosphatidylglycerol (PG). Last, cardiolipin synthase catalyzes the synthesis of cardiolipin by transferring a phosphatidyl group from a second CDP-diacylglycerol to PG. It requires a divalent metal cation cofactor.

## Proteins
Glycerol-3-phosphate dehydrogenase [NAD(+)], cytoplasmic (GPD1, P21695); 1-Acyl-sn-glycerol-3-phosphate acyltransferase epsilon (AGPAT5, Q9NUQ2); Phosphatidate cytidylyltransferase 2 (CDS2, O95674); CDP-diacylglycerol--glycerol-3-phosphate 3-phosphatidyltransferase, mitochondrial (PGS1, Q32NB8); Phosphatidylglycerophosphatase and protein-tyrosine phosphatase 1 (PTPMT1, Q8WUK0); Cardiolipin synthase (CRLS1, Q9UJA2); Glycerol-3-phosphate acyltransferase

## Genes in the diagram
GPAM

## Metabolites
Coenzyme A; Cytidine monophosphate; Cytidine triphosphate; Dihydroxyacetone phosphate; Glycerol 3-phosphate; Hydrogen Ion; NAD; NADH; PG(16:0/16:0); Phosphate; Pyrophosphate; Tetradecanoyl-CoA ; Undecanoyl-CoA; Water

## Reactions among these elements
1. Dihydroxyacetone phosphate + NADH => Glycerol 3-phosphate + NAD; enzyme: Glycerol-3-phosphate dehydrogenase [NAD(+)], cytoplasmic (GPD1)

## References
PMID 16678169, PMID 21173190, PMID 22409430, PMID 18238778, PMID 16460752